One subsystem of model_delbrueckii (saranicolesousa/S4WC), a genome-scale metabolic model of an organism or community that the file does not name: 8 reactions and 7 genes.
The model file names no subsystems; reactions are grouped by the subsystem or pathway that their identifiers have in BiGG, VMH, KEGG or MetaCyc, so a group may be only a fragment of its pathway.

- 2 H+ + (S)-3-hydroxy-3-methylglutaryl-CoA + 2 NADPH(4-) => coenzyme A(4-) + (R)-mevalonate + 2 NADP(3-) in the cytosol. (R)-Mevalonate:NADP+ oxidoreductase (CoA acylating) (1.1.1.34), encoded by CCE91658.
- ATP(4-) + (R)-mevalonate => (R)-5-phosphonatomevalonate(3-) + ADP(3-) + H+ in the cytosol. ATP:(R)-mevalonate 5-phosphotransferase (2.7.1.36), encoded by CCE89995.
- (R)-5-phosphonatomevalonate(3-) + ATP(4-) => (R)-5-diphosphonatomevalonate(4-) + ADP(3-) in the cytosol. ATP:(R)-5-phosphomevalonate phosphotransferase (2.7.4.2), encoded by CCE90501.
- (R)-5-diphosphonatomevalonate(4-) + ATP(4-) => ADP(3-) + CO2 + isopentenyl diphosphate + phosphate in the cytosol. ATP:(R)-5-diphosphomevalonate carboxy-lyase (adding ATP) (4.1.1.33), encoded by CCE90109.
- dimethylallyl diphosphate + isopentenyl diphosphate => geranyl diphosphate(3-) + diphosphate(3-) in the cytosol. Dimethylallyl-diphosphate:isopentenyl-diphosphate dimethylallyltranstransferase (2.5.1.1), encoded by CCE91267.
- geranyl diphosphate(3-) + isopentenyl diphosphate => 2-trans,6-trans-farnesyl diphosphate(3-) + diphosphate(3-) in the cytosol. Geranyl-diphosphate:isopentenyl-diphosphate geranyltrans-transferase (2.5.1.10), encoded by CCE91267.
- 2-trans,6-trans-farnesyl diphosphate(3-) + isopentenyl diphosphate => geranylgeranyl diphosphate(3-) + diphosphate(3-) in the cytosol. trans.trans-Farnesyl-diphosphate:isopentenyl-diphosphate farnesyltranstransferase (2.5.1.29), encoded by CCE90439.
- isopentenyl diphosphate <=> dimethylallyl diphosphate in the cytosol. Isopentenyl-diphosphate delta3-delta2-isomerase (5.3.3.2), encoded by CCE89887.

Subsystem: Terpenoid backbone biosynthesis